L_lactis_fbc (behzadk/ParaGEM): Exchange and demand reactions
Organism: an organism or community that the file does not name
129 reactions.

Boundary reactions, extracellular space, both ways: D-Glucose; H2O; 1,4-alpha-D-glucan; Meso-2,6-Diaminoheptanedioate; H+; 2 Hydroxymethyl phenol; 2-Phosphoglycolate; 3-Oxoadipate; L-alanine-D-glutamate-meso-2,6-diaminoheptanedioate; L-Alanine; Chloride; Dextrin; L-Arabinose; L Arabinitol; 4-Aminobutanoate; Acetaldehyde; Acetate; Choline; Phosphate; Riboflavin; Ammonium; Adenine; L-Malate; D-Alanyl-D-alanine; L-Cysteine; D-Alanine; Glycine; L-Serine; L-Arginine; Cys-Gly; Maltose; Amylose (n=300 repeat units, alpha-1,4-glc); N-Acetyl-D-glucosamine(anhydrous)N-Acetylmuramic acid; D Arabinose; Fe3+; Arbutin; L-Lysine; Ornithine; Potassium; L-Proline; Cellobiose; Methanol; Alpha Methyl D glucoside; Beta Methylglucoside; Butyrate (n-C4:0); Calcium; Magnesium; Mn2+; Co2+; Zinc; Succinate; Formate; CO2; L-Carnitine; Cu2+; O2; L-Glutamate; Diacetyl; Deoxyribose; D-Serine; Fe2+; Enterochelin; Fe-enterobactin; Folate; D-Fructose; Fumarate; D-Glucosamine; Reduced glutathione; D-Gluconate; D Gluconate; D-Glucuronate; Glycerol 3-phosphate; D-Glyceraldehyde; Glycine betaine; Glycolate; Glycogen (n=1500 repeat units) (glc alpha 1,4/6 glc); Glycerol; Oxidized glutathione; Hydrogen peroxide; Guanine; Hydrogen sulfide; 4-Hydroxyphenylacetate; Hydroquinone; Hypoxanthine; L-Isoleucine; Lactose; L-Lactate; D-Mannose 1-phosphate; Two linked disacharide pentapeptide murein units (uncrosslinked, middle of chain); Two disacharide linked murein units, pentapeptide crosslinked tetrapeptide (A2pm->D-ala) (middle of chain); Two disacharide linked murein units, pentapeptide corsslinked tripeptide (A2pm->A2pm) (middle of chain); Three linked disacharide pentapeptide murein units (uncrosslinked, middle of chain); Three disacharide linked murein units (pentapeptide crosslinked tetrapeptide (A2pm->D-ala) tetrapeptide corsslinked tetrapeptide (A2pm->D-ala)) (middle of chain); Two disacharide linked murein units, tetrapeptide corsslinked tetrapeptide (A2pm->D-ala) (middle of chain); Three disacharide linked murein units (tetrapeptide crosslinked tetrapeptide (A2pm->D-ala) & tetrapeptide corsslinked tetrapeptide (A2pm->D-ala)) (middle of chain); Two linked disacharide pentapeptide and tetrapeptide murein units (uncrosslinked, middle of chain); Two linked disacharide tetrapeptide murein units (uncrosslinked, middle of chain); Two linked disacharide tetrapeptide and tripeptide murein units (uncrosslinked, middle of chain); Two linked disacharide pentapeptide and tripeptide murein units (uncrosslinked, middle of chain); Melibiose; L-Methionine; D-Mannitol; Undecaprenyl-diphospho-N-acetylmuramoyl-(N-acetylglucosamine)-L-ala-D-glu-meso-2,6-diaminopimeloyl-D-ala-D-ala; Undecaprenyl diphosphate; Methanesulfonate; NMN; Nitrite; Nitrate; Undecaprenyl diphosphate galactose-rhamnose-mannose-abequose-acetyl; (R)-Pantothenate; Pyruvate; Sulfate; Urate; L-Valine; Spermidine; Urea; D-Ribose; Salmochelin-S4-Fe-III; Salmochelin-S4; Salicin; D-Sorbitol; Sucrose; Thiamin; Trehalose; Undecaprenyl phosphate; Uracil; Xanthine; D-Xylose.
Boundary reactions, cytosol, leaves the system: 4-hydroxy-5-methyl-3(2H)-furanone.